# Cardiolipin Biosynthesis CL(10:0/18:0/18:1(11Z)/18:1(9Z)) (SMP0004833, PW005631)

Organism: Saccharomyces cerevisiae
Category: Metabolite Pathway / Metabolic

## Description
The biosynthesis of cardiolipin (CL) begins in the endoplasmic reticulum. Glycerone phosphate interacts with an NADPH resulting in the release of NADP and glycerol 3-phosphate. Glycerol 3-phosphate reacts with glycerol-3-phosphate O-acyltransferase resulting in the release of 1-acyl-sn-glycerol 3-phosphate (lysophosphatidic acid or LysoPA). The resulting compound reacts with an acyl-CoA via lysophosphatidate acyltransferase, resulting in the release of a phosphatidic acid (PA or 1,2-diacyl-sn-glycerol 3-phosphate). Phosphatidic acid is transported to the mitochondrial outer membrane. Once in, it gets transported into the mitochondrial inner membrane. The phosphatidic acid reacts with cytidine triphosphate through a phosphatidate cytidyltransferase resulting in the release of a CDP-diacylglycerol (CDP-DG). The resulting compound reacts with a glycerol 3-phosphate through a CDP-diacylglycerol-glycerol-3-phosphate 3-phosphatidyltransferase resulting in the release of cytidine monophosphate and phosphatidylglycerophosphate (PGP). PGP reacts with phosphatidylglycerophosphatase GEP4 resulting in the release of phosphatidylglycerol (PG). PG reacts with a CDP-DG through a cardiolipin synthase resulting in the release of CL and cytidine monophosphate. Cardiolipin remodelling begins with the removal of an acyl chain to form 1-monolysocardiolipin (1-MLCL) via the lipase Cld1p. This is followed by the enzyme Taz1p transferring an acyl chain from a phospholipid (e.g. phosphatidylcholine) to reform cardiolipin.

## Reactions
1. Hydrogen Ion + Glycerone phosphate + NADPH => NADP + Glycerol 3-phosphate
2. (2E)-Hexadecenoyl-CoA + Glycerol 3-phosphate => Coenzyme A + 1-palmitoylglycerol 3-phosphate; enzyme: Glycerol-3-phosphate O-acyltransferase (GPT2, SCT1)
3. Palmityl-CoA + 1-palmitoylglycerol 3-phosphate => Coenzyme A + PA(10:0/18:0); enzyme: oleoyl-CoA: lysophosphatidate acyltransferase (LOA1, ALE1, TGL4, SLC1, TGL5)
4. Transport: PA(10:0/18:0) [Mitochondrial Outer Membrane] => PA(10:0/18:0) [Inner Membrane]; transporter: Ups1/Mdm35p heterodimer (UPS1, MDM35)
5. Transport: PA(10:0/18:0) [Endoplasmic Reticulum] => PA(10:0/18:0) [Mitochondrial Outer Membrane]; transporter: ERMES COMPLEX (MMM1, MDM12, MDM10, MDM34)
6. Cytidine triphosphate + Hydrogen Ion + PA(10:0/18:0) => CDP-DG(10:0/18:0) + Pyrophosphate; enzyme: Phosphatidate cytidylyltransferase (CDS1, TAM41); EC 2.7.7.41
7. CDP-DG(10:0/18:0) + Glycerol 3-phosphate => Cytidine monophosphate + PGP(16:0/16:0) + Hydrogen Ion; enzyme: CDP-diacylglycerol--glycerol-3-phosphate 3-phosphatidyltransferase (PGS1); EC 2.7.8.5
8. Water + PGP(16:0/16:0) => PG(16:0/16:0) + Phosphate; enzyme: Phosphatidylglycerophosphatase GEP4, mitochondrial (GEP4); EC 3.1.3.27
9. PG(16:0/16:0) + CDP-DG(18:1(11Z)/18:1(9Z)) => Cytidine monophosphate + CL(10:0/18:0/18:1(11Z)/18:1(9Z)) + Hydrogen Ion; enzyme: Cardiolipin synthase (CMP-forming) (CRD1); EC 2.7.8.41
10. CL(10:0/18:0/18:1(11Z)/18:1(9Z)) => CL(10:0/18:0/18:1(11Z)/18:1(9Z)) (the change is not specified)
11. CL(10:0/18:0/18:1(11Z)/18:1(9Z)) => 1-MLCL(0:0/16:0/16:0/16:0); enzyme: lipase Cldp1 (CENPK1137D_3078)
12. 1-MLCL(0:0/16:0/16:0/16:0) => 2-MLCL(16:0/16:0/16:0/0:0)
13. 2-MLCL(16:0/16:0/16:0/0:0) => 2-MLCL(16:0/16:0/16:0/0:0) (the change is not specified)
14. 2-MLCL(16:0/16:0/16:0/0:0) => CL(10:0/18:0/18:1(11Z)/18:1(9Z)); enzyme: transacylase Taz1p (CENPK1137D_1833)

## Proteins
Glycerol-3-phosphate O-acyltransferase 2 (GPT2, P36148); Glycerol-3-phosphate O-acyltransferase 1 (SCT1, P32784); acyl-CoA:lyso-phospholipid acyltransferase (ALE1, Q08548); Probable 1-acyl-sn-glycerol-3-phosphate acyltransferase (SLC1, P33333); Lipase 4 (TGL4, P36165); Lysophosphatidic acid:oleoyl-CoA acyltransferase 1 (LOA1, Q06508); Lipase 5 (TGL5, Q12043); CDP-diacylglycerol--glycerol-3-phosphate 3-phosphatidyltransferase (PGS1, P25578); Phosphatidate cytidylyltransferase, mitochondrial (TAM41, P53230); Phosphatidylglycerophosphatase GEP4, mitochondrial (GEP4, P38812); Protein UPS1, mitochondrial (UPS1, Q05776); Mitochondrial distribution and morphology protein 34 (MDM34, P53083); Phosphatidate cytidylyltransferase (CDS1, P38221); Mitochondrial distribution and morphology protein 35 (MDM35, O60200); Maintenance of mitochondrial morphology protein 1 (MMM1, P41800); Mitochondrial distribution and morphology protein 10 (MDM10, P18409); Mitochondrial distribution and morphology protein 12 (MDM12, Q92328); Cardiolipin synthase (CMP-forming) (CRD1, Q07560); lipase Cldp1 (CENPK1137D_3078, N1P9W4); transacylase Taz1p (CENPK1137D_1833, N1NWI7)

## Metabolites
(2E)-Hexadecenoyl-CoA; 1-MLCL(0:0/16:0/16:0/16:0); 1-palmitoylglycerol 3-phosphate; 2-MLCL(16:0/16:0/16:0/0:0); CDP-DG(10:0/18:0); CDP-DG(18:1(11Z)/18:1(9Z)); CL(10:0/18:0/18:1(11Z)/18:1(9Z)); Coenzyme A; Cytidine monophosphate; Cytidine triphosphate; Glycerol 3-phosphate; Glycerone phosphate; Hydrogen Ion; NADP; NADPH; PA(10:0/18:0); PG(16:0/16:0); PGP(16:0/16:0); Palmityl-CoA; Phosphate; Pyrophosphate; Water

## References
PMID 8196651, PMID 7961476, PMID 15210723, PMID 7476212, PMID 8789261, PMID 9169874, PMID 11544256, PMID 8196765, PMID 24374639, PMID 7608137, PMID 1332308, PMID 8972579, PMID 8203164